One subsystem of Path2Models BMID000000140761, a genome-scale metabolic model of Prochlorococcus marinus (strain MIT 9303): 7 reactions and 6 genes.
The model assigns no subsystems; reactions are grouped by the KEGG pathway of their KEGG reaction, so a group may be only a fragment of its pathway. Arrows are two-way because the pipeline did not curate directions.

1. CDP-diacylglycerol:sn-glycerol-3-phosphate 3-phosphatidyltransferase, EC 2.7.8.5
   H(+) + CMP + 3-(3-sn-phosphatidyl)-sn-glycerol 1-phosphate <-> a CDP-diacylglycerol + sn-glycerol 3-phosphate(2-)  (intracellular)
   Genes: P9303_17481
   KEGG R01801

2. CTP:phosphatidate cytidyltransferase, EC 2.7.7.41
   H(+) + diphosphate(3-) + a CDP-diacylglycerol <-> H(+) + a 1,2-diacylglycerol-3-phosphate + CTP(3-)  (intracellular)
   Genes: P9303_09871
   KEGG R01799

3. acyl-CoA:1-acyl-sn-glycerol-3-phosphate 2-O-acyltransferase, EC 2.3.1.51
   a 1,2-diacylglycerol-3-phosphate + CoA <-> 1-acyl-sn-glycerol 3-phosphate + acyl-CoA  (intracellular)
   Genes: P9303_26571
   KEGG R02241

4. acyl-CoA:sn-glycerol-3-phosphate 1-O-acyltransferase, EC 2.3.1.15
   CoA + 1-acyl-sn-glycerol 3-phosphate <-> acyl-CoA + sn-glycerol 3-phosphate(2-)  (intracellular)
   Genes: P9303_05631 or P9303_26541
   KEGG R00851

5. ATP:1,2-diacylglycerol 3-phosphotransferase, EC 2.7.1.107
   H(+) + a 1,2-diacylglycerol-3-phosphate + ADP <-> ATP + 1,2-diacyl-sn-glycerol  (intracellular)
   Genes: P9303_27411
   KEGG R02240

6. 1,2-diacyl-sn-glycerol 3-phosphate phosphohydrolase, EC 3.1.3.4, 3.1.3.81
   1,2-diacyl-sn-glycerol + phosphate <-> a 1,2-diacylglycerol-3-phosphate + H2O  (intracellular)
   Genes: P9303_27411
   KEGG R02239

7. CTP:1,2-diacyl-sn-glycerol 3-phosphotransferase, EC 2.7.1.174
   H(+) + a 1,2-diacylglycerol-3-phosphate + CDP <-> 1,2-diacyl-sn-glycerol + CTP(3-)  (intracellular)
   Genes: P9303_27411
   KEGG R09944

Genes: P9303_26571, P9303_05631, P9303_26541, P9303_27411, P9303_09871, P9303_17481

Subsystem: Glycerophospholipid metabolism